One subsystem of FuL1_transposed_filled_constrained (YahyaFarooqi/AntiGEM), a genome-scale metabolic model of Bacillus subtilis subsp. subtilis str. 168: 9 reactions and 11 genes.
The model file names no subsystems; reactions are grouped by the subsystem or pathway that their identifiers have in BiGG, VMH, KEGG or MetaCyc, so a group may be only a fragment of its pathway.

- L-Aspartate + ATP → 4-Phospho-L-aspartate + ADP in the cytosol. Aspartate kinase (EC 2.7.2.4), encoded by dapG or lysCA or thrD. Rhea 23779, 23777; KEGG R00480; MetaNetX MNXR96085.
- 4-Phospho-L-aspartate + H+ + NADPH → L-Aspartate 4-semialdehyde + NADP+ + Phosphate in the cytosol. Aspartate-semialdehyde dehydrogenase (EC 1.2.1.11), encoded by asd. Rhea 24285, 24284; KEGG R02291; MetaNetX MNXR96039.
- L-Aspartate 4-semialdehyde + Pyruvate → 2,3-Dihydrodipicolinate + 2 H2O + H+ in the cytosol. Dihydrodipicolinate synthase, encoded by dapA. Rhea 14846, 14848; MetaNetX MNXR125801.
- 2,3-Dihydrodipicolinate + H+ + NADPH → NADP+ + 2,3,4,5-Tetrahydrodipicolinate in the cytosol. Dihydrodipicolinate reductase (NADPH) (EC 1.3.1.26), encoded by dapB. MetaNetX MNXR134418.
- L-Aspartate 4-semialdehyde + H+ + NADPH → L-Homoserine + NADP+ in the cytosol. Homoserine dehydrogenase (NADPH) (EC 1.1.1.3), encoded by hom. Rhea 15761, 15764; KEGG R01775; MetaNetX MNXR100734.
- ATP + L-Homoserine → ADP + H+ + O-Phospho-L-homoserine in the cytosol. Homoserine kinase (EC 2.7.1.39), encoded by thrB. Rhea 13985, 13987; KEGG R01771; MetaNetX MNXR100737.
- H2O + O-Phospho-L-homoserine → Phosphate + L-Threonine in the cytosol. Threonine synthase (EC 4.2.3.1), encoded by thrC. Rhea 10842, 10841; KEGG R01466; MetaNetX MNXR104846.
- LL-2,6-Diaminoheptanedioate → Meso-2,6-Diaminoheptanedioate in the cytosol. Diaminopimelate epimerase (EC 5.1.1.7), encoded by dapF. Rhea 15396, 15395; KEGG R02735; MetaNetX MNXR97143.
- Meso-2,6-Diaminoheptanedioate + H+ → CO2 + L-Lysine in the cytosol. Diaminopimelate decarboxylase (EC 4.1.1.20), encoded by lysA. Rhea 15101, 15104; KEGG R00451; MetaNetX MNXR97141.

Subsystem: Threonine and Lysine Metabolism